output_pathwaytools_ec042 (PaulineGHG/aucomana): queuosine biosynthesis
Organism: an organism or community that the file does not name
3 reactions and 3 genes.

1. NADPH-dependent 7-cyano-7-deazaguanine reductase
   preQ0 + 2 NADPH + 3 H+ => preQ1 + 2 NADP+  (cytosol)
   Genes: EC042_2992

2. queuine tRNA-ribosyltransferase
   a guanine34 in tRNA + preQ1 => a 7-aminomethyl-7-deazaguanosine34 in tRNA + guanine  (cytosol)
   Genes: EC042_0439

3. S-adenosylmethionine:tRNA ribosyltransferase-isomerase
   S-adenosyl-L-methionine + a 7-aminomethyl-7-deazaguanosine34 in tRNA => an epoxyqueuosine34 in tRNA + adenine + L-methionine + H+  (cytosol)
   Genes: EC042_0438